# Biosynthesis of secondary metabolites - Medicago truncatula (barrel medic) (part 5 of 6)
KEGG pathway mtr01110
Organism: Medicago truncatula (barrel medic) (Eukaryotes > Plants > Eudicots > Pea family)
Derived from the reference map by orthology, which does not show that the pathway is active here.

Further reactions
  Links Triacylglycerol and 1,2-Diacyl-sn-glycerol. Triacylglycerol + CoA <=> 1,2-Diacyl-sn-glycerol + Acyl-CoA (R02251, EC 2.3.1.20). Catalysed by diacylglycerol O-acyltransferase 1: 11443662, 25494216; diacylglycerol O-acyltransferase 2, plant: 11407852, 11419532, 11430886; diacylglycerol O-acyltransferase 3, plant: 11425403; diacylglycerol/phytol O-acyltransferase: 11429794, 11438979, 11440981.
  Links 1,2-Diacyl-sn-glycerol and Sulfoquinovosyldiacylglycerol. UDP-6-sulfoquinovose + 1,2-Diacyl-sn-glycerol <=> Sulfoquinovosyldiacylglycerol + UDP (R06867). Catalysed by sulfoquinovosyltransferase: 11409443, 11428048.
  Phosphatidylcholine <=> (9Z,12Z,15Z)-Octadecatrienoic acid. Phosphatidylcholine + H2O <=> 1-Acyl-sn-glycero-3-phosphocholine + (9Z,12Z,15Z)-Octadecatrienoic acid (R07859, EC 3.1.1.4). Catalysed by secretory phospholipase A2: 11436521, 11442179; TAG lipase / steryl ester hydrolase / phospholipase A2 / LPA acyltransferase: 11412275, 11414821, 25496763.
  Phosphatidylcholine <=> (9Z,12Z,15Z)-Octadecatrienoic acid. Phosphatidylcholine + H2O <=> 2-Acyl-sn-glycero-3-phosphocholine + (9Z,12Z,15Z)-Octadecatrienoic acid (R07860, EC 3.1.1.32). Catalysed by phospholipase A1: 11433740, 25498931; phospholipase A1: 11432969, 11445960.
  Phosphatidylethanolamine <=> 1,2-Diacyl-sn-glycerol. Phosphatidylethanolamine + H2O <=> 1,2-Diacyl-sn-glycerol + Ethanolamine phosphate (R02052, EC 3.1.4.3, 3.1.4.62). Catalysed by phospholipase C: 11424390, 25488861, 25490867, 25500244, 25500250; ceramide phosphoethanolamine synthase / phosphatidylethanolamine phospholipase C: 25491551.
  Phosphatidyl-N-methylethanolamine <=> Phosphatidyl-N-dimethylethanolamine. S-Adenosyl-L-methionine + Phosphatidyl-N-methylethanolamine <=> S-Adenosyl-L-homocysteine + Phosphatidyl-N-dimethylethanolamine (R03424, EC 2.1.1.71). Catalysed by phosphatidyl-N-methylethanolamine N-methyltransferase: 11433927, 25491185.
  Phosphatidyl-N-dimethylethanolamine <=> Phosphatidylcholine. S-Adenosyl-L-methionine + Phosphatidyl-N-dimethylethanolamine <=> S-Adenosyl-L-homocysteine + Phosphatidylcholine (R01320, EC 2.1.1.71). Catalysed by phosphatidyl-N-methylethanolamine N-methyltransferase: 11433927, 25491185.
  Phosphatidylethanolamine <=> 1,2-Diacyl-sn-glycerol. CDP-ethanolamine + 1,2-Diacyl-sn-glycerol <=> CMP + Phosphatidylethanolamine (R02057, EC 2.7.8.1). Catalysed by ethanolaminephosphotransferase: 11420998, 25495649.
  Phosphatidylserine <=> Phosphatidylethanolamine. Phosphatidylethanolamine + L-Serine <=> Phosphatidylserine + Ethanolamine (R07376, EC 2.7.8.29). Catalysed by phosphatidylserine synthase 2: 25485448.
  ADP <=> ATP. ATP + NDP <=> ADP + Nucleoside triphosphate (R00331, EC 2.7.4.6). Catalysed by nucleoside-diphosphate kinase: 11407961, 25500090.
  L-Ornithine <=> L-Glutamate 5-semialdehyde. L-Ornithine + 2-Oxoglutarate <=> L-Glutamate 5-semialdehyde + L-Glutamate (R00667, EC 2.6.1.13). Catalysed by ornithine--oxo-acid transaminase: 120577437.
  L-Glutamate 5-semialdehyde <=> L-Glutamyl 5-phosphate. L-Glutamate 5-semialdehyde + Orthophosphate + NADP+ <=> L-Glutamyl 5-phosphate + NADPH + H+ (R03313, EC 1.2.1.41). Catalysed by delta-1-pyrroline-5-carboxylate synthetase: 11410328, 25491556, 25498588.
  N-Acetyl-L-glutamate 5-semialdehyde <=> N-Acetyl-L-glutamate 5-phosphate. N-Acetyl-L-glutamate 5-semialdehyde + Orthophosphate + NADP+ <=> N-Acetyl-L-glutamate 5-phosphate + NADPH + H+ (R03443, EC 1.2.1.38). Catalysed by N-acetyl-gamma-glutamyl-phosphate reductase: 11430592.
  L-Ornithine <=> Putrescine. L-Ornithine <=> Putrescine + CO2 (R00670, EC 4.1.1.17). Catalysed by ornithine decarboxylase: 11426024.
  N-Methylputrescine <=> 1-Methylpyrrolinium. N-Methylputrescine + Oxygen + H+ <=> 1-Methylpyrrolinium + Hydrogen peroxide + Ammonia (R04027, EC 1.4.3.21). Catalysed by primary-amine oxidase: 11413114, 11413174, 11416558, 11422876, 11436551, 25492054, 25494030, 25494032, 25501447.
  S-Adenosylmethioninamine + Putrescine <=> Spermidine. S-Adenosylmethioninamine + Putrescine <=> 5'-Methylthioadenosine + Spermidine (R01920, EC 2.5.1.16). Catalysed by spermidine synthase: 11405952, 11417417, 25482358, 25489544, 25501297.
  sn-Glycerol 3-phosphate <=> Glycerone phosphate. sn-Glycerol 3-phosphate + NAD+ <=> Glycerone phosphate + NADH + H+ (R00842, EC 1.1.1.8). Catalysed by glycerol-3-phosphate dehydrogenase (NAD+): 112418482, 11418472, 11418749, 11436715, 25495655.
  sn-Glycerol 3-phosphate <=> Glycerone phosphate. sn-Glycerol 3-phosphate + FAD <=> Glycerone phosphate + FADH2 (R00848, EC 1.1.5.3). Catalysed by glycerol-3-phosphate dehydrogenase: 11419875, 25484926.
  sn-Glycerol 3-phosphate <=> 1-Acyl-sn-glycerol 3-phosphate. sn-Glycerol 3-phosphate + Acyl-CoA <=> 1-Acyl-sn-glycerol 3-phosphate + CoA (R00851, EC 2.3.1.15). Catalysed by glycerol-3-phosphate O-acyltransferase 3/4: 11438241, 25488230; glycerol-3-phosphate acyltransferase: 11408756, 11410968, 11415639, 11425850, 11433018, 11433951, 11446320, 25490511, 25494393.
  sn-Glycerol 3-phosphate <=> 2-Acyl-sn-glycerol 3-phosphate. sn-Glycerol 3-phosphate + Acyl-CoA <=> 2-Acyl-sn-glycerol 3-phosphate + CoA (R06872, EC 2.3.1.198). Catalysed by glycerol-3-phosphate acyltransferase: 11408756, 11410968, 11415639, 11425850, 11433018, 11433951, 11446320, 25490511, 25494393.
  D-Ribulose 5-phosphate <=> D-Xylulose 5-phosphate (R01529, EC 5.1.3.1). Catalysed by ribulose-phosphate 3-epimerase: 25490535, 25493830, 25497874.
  4-Hydroxy-3-polyprenylbenzoate <=> 3,4-Dihydroxy-5-polyprenylbenzoate. 4-Hydroxy-3-polyprenylbenzoate + 2 Reduced [2Fe-2S] ferredoxin + Oxygen + 2 H+ <=> 3,4-Dihydroxy-5-polyprenylbenzoate + 2 Oxidized [2Fe-2S] ferredoxin + H2O (R08770, EC 1.14.15.45). Catalysed by 4-hydroxy-3-polyprenylbenzoate 5-hydroxylase / 2-methoxy-6-polyprenylphenol 4-hydroxylase: 11427532, 11446703.
  3,4-Dihydroxy-5-polyprenylbenzoate <=> 3-Methoxy-4-hydroxy-5-polyprenylbenzoate. 3,4-Dihydroxy-5-polyprenylbenzoate + S-Adenosyl-L-methionine <=> 3-Methoxy-4-hydroxy-5-polyprenylbenzoate + S-Adenosyl-L-homocysteine (R08771, EC 2.1.1.114). Catalysed by polyprenyldihydroxybenzoate methyltransferase / 3-demethylubiquinol 3-O-methyltransferase: 11426775.
  3-Methoxy-4-hydroxy-5-polyprenylbenzoate <=> 2-Polyprenyl-6-methoxyphenol. 3-Methoxy-4-hydroxy-5-polyprenylbenzoate <=> 2-Polyprenyl-6-methoxyphenol + CO2 (R08772, EC 4.1.1.130). Catalysed by 4-hydroxy-3-methoxy-5-polyprenylbenzoate decarboxylase: 120577299, 25493501, 25493503, 25499128.
  2-Polyprenyl-6-methoxyphenol <=> 2-Polyprenyl-6-methoxy-1,4-benzoquinone. 2-Polyprenyl-6-methoxyphenol + Oxygen <=> 2-Polyprenyl-6-methoxy-1,4-benzoquinone + H2O (R08773, EC 1.14.13.-). Catalysed by 4-hydroxy-3-polyprenylbenzoate 5-hydroxylase / 2-methoxy-6-polyprenylphenol 4-hydroxylase: 11427532, 11446703.
  2-Polyprenyl-6-methoxy-1,4-benzoquinone <=> 2-Polyprenyl-3-methyl-6-methoxy-1,4-benzoquinone. 2-Polyprenyl-6-methoxy-1,4-benzoquinone + S-Adenosyl-L-methionine <=> 2-Polyprenyl-3-methyl-6-methoxy-1,4-benzoquinone + S-Adenosyl-L-homocysteine (R08774). Catalysed by 2-methoxy-6-polyprenyl-1,4-benzoquinol methylase: 11421774.
  2-Polyprenyl-3-methyl-5-hydroxy-6-methoxy-1,4-benzoquinone <=> Ubiquinone. 2-Polyprenyl-3-methyl-5-hydroxy-6-methoxy-1,4-benzoquinone + S-Adenosyl-L-methionine <=> Ubiquinone + S-Adenosyl-L-homocysteine (R08781, EC 2.1.1.64). Catalysed by polyprenyldihydroxybenzoate methyltransferase / 3-demethylubiquinol 3-O-methyltransferase: 11426775.
  Indolylmethylthiohydroximate <=> Indolylmethyl-desulfoglucosinolate. Indolylmethylthiohydroximate + UDP-glucose <=> Indolylmethyl-desulfoglucosinolate + UDP (R08164, EC 2.4.1.195). Catalysed by N-hydroxythioamide S-beta-glucosyltransferase: 11407551, 11414362.
  D-Fructose 6-phosphate <=> D-Fructose 1,6-bisphosphate. ATP + D-Fructose 6-phosphate <=> ADP + D-Fructose 1,6-bisphosphate (R00756, EC 2.7.1.11). Catalysed by 6-phosphofructokinase 1: 11405809, 11410489, 11415742, 11423706, 11430664, 11438579, 25490151, 25494344.
  D-Fructose 1,6-bisphosphate <=> Glycerone phosphate + D-Glyceraldehyde 3-phosphate (R01068, EC 4.1.2.13). Catalysed by fructose-bisphosphate aldolase, class I: 11433706, 11440200, 11445395, 120576861, 25483885, 25485453, 25492390, 25494828.
  D-Glyceraldehyde 3-phosphate <=> Glycerone phosphate (R01015, EC 5.3.1.1). Catalysed by triosephosphate isomerase (TIM): 25487887, 25499344.
  D-Glyceraldehyde 3-phosphate <=> 3-Phospho-D-glyceroyl phosphate. D-Glyceraldehyde 3-phosphate + Orthophosphate + NAD+ <=> 3-Phospho-D-glyceroyl phosphate + NADH + H+ (R01061, EC 1.2.1.12). Catalysed by glyceraldehyde 3-phosphate dehydrogenase (phosphorylating): 11407960, 11425454, 11441068, 25495698.
  D-Glyceraldehyde 3-phosphate + D-Fructose 6-phosphate <=> D-Erythrose 4-phosphate + D-Xylulose 5-phosphate. D-Fructose 6-phosphate + D-Glyceraldehyde 3-phosphate <=> D-Erythrose 4-phosphate + D-Xylulose 5-phosphate (R01067, EC 2.2.1.1). Catalysed by transketolase: 11423341, 11424367.
  D-Glyceraldehyde 3-phosphate + Sedoheptulose 7-phosphate <=> D-Xylulose 5-phosphate + D-Ribose 5-phosphate. Sedoheptulose 7-phosphate + D-Glyceraldehyde 3-phosphate <=> D-Ribose 5-phosphate + D-Xylulose 5-phosphate (R01641, EC 2.2.1.1). Catalysed by transketolase: 11423341, 11424367.
  D-Ribose 5-phosphate <=> 5-Phospho-alpha-D-ribose 1-diphosphate. ATP + D-Ribose 5-phosphate <=> AMP + 5-Phospho-alpha-D-ribose 1-diphosphate (R01049, EC 2.7.6.1). Catalysed by ribose-phosphate pyrophosphokinase: 11415474, 25500166.
  D-Ribose 5-phosphate <=> D-Ribulose 5-phosphate (R01056, EC 5.3.1.6). Catalysed by ribose 5-phosphate isomerase A: 11409058, 11410188, 11421390.
  D-Glyceraldehyde 3-phosphate + Sedoheptulose 7-phosphate <=> D-Erythrose 4-phosphate + D-Fructose 6-phosphate. Sedoheptulose 7-phosphate + D-Glyceraldehyde 3-phosphate <=> D-Erythrose 4-phosphate + D-Fructose 6-phosphate (R08575, EC 2.2.1.2). Catalysed by transaldolase: 11406940, 11410681, 25501975.
  D-Fructose 6-phosphate <=> D-Fructose 1,6-bisphosphate. D-Fructose 1,6-bisphosphate + H2O <=> D-Fructose 6-phosphate + Orthophosphate (R00762, EC 3.1.3.11). Catalysed by fructose-1,6-bisphosphatase I: 11416430, 11430747, 25496103, 25498664.
  D-Fructose 6-phosphate <=> D-Fructose 1,6-bisphosphate. Diphosphate + D-Fructose 6-phosphate <=> Orthophosphate + D-Fructose 1,6-bisphosphate (R00764, EC 2.7.1.90). Catalysed by diphosphate-dependent phosphofructokinase: 11434359, 11439570, 11445901.
  2-Oxoadipate <=> Glutaryl-CoA. 2-Oxoadipate + CoA + NAD+ <=> Glutaryl-CoA + CO2 + NADH + H+ (R01933, EC 1.2.1.-). Catalysed by dihydrolipoyl dehydrogenase: 11408806, 11422305, 25494137; 2-oxoglutarate dehydrogenase E2 component (dihydrolipoamide succinyltransferase): 11419773, 11442277.
  L-2-Aminoadipate 6-semialdehyde <=> N6-(L-1,3-Dicarboxypropyl)-L-lysine. N6-(L-1,3-Dicarboxypropyl)-L-lysine + NAD+ + H2O <=> L-Glutamate + L-2-Aminoadipate 6-semialdehyde + NADH + H+ (R02313, EC 1.5.1.9). Catalysed by alpha-aminoadipic semialdehyde synthase: 11443731.
  N6-(L-1,3-Dicarboxypropyl)-L-lysine <=> L-Lysine. N6-(L-1,3-Dicarboxypropyl)-L-lysine + NADP+ + H2O <=> L-Lysine + 2-Oxoglutarate + NADPH + H+ (R00716, EC 1.5.1.8). Catalysed by alpha-aminoadipic semialdehyde synthase: 11443731.
  L-2-Aminoadipate <=> L-2-Aminoadipate 6-semialdehyde. L-2-Aminoadipate 6-semialdehyde + NAD+ + H2O <=> L-2-Aminoadipate + NADH + H+ (R03102, EC 1.2.1.31). Catalysed by aldehyde dehydrogenase family 7 member A1: 11437741.
  L-2-Aminoadipate <=> L-2-Aminoadipate 6-semialdehyde. L-2-Aminoadipate 6-semialdehyde + NADP+ + H2O <=> L-2-Aminoadipate + NADPH + H+ (R03103, EC 1.2.1.31). Catalysed by aldehyde dehydrogenase family 7 member A1: 11437741.
  Indole <=> L-Tryptophan. L-Serine + Indole <=> L-Tryptophan + H2O (R00674, EC 4.2.1.20). Catalysed by tryptophan synthase alpha chain: 25499196, 25499341; tryptophan synthase beta chain: 11424595, 11446449, 11446499; tryptophan synthase beta chain: 25495527.
  S-Adenosyl-L-methionine <=> S-Adenosylmethioninamine. S-Adenosyl-L-methionine + H+ <=> S-Adenosylmethioninamine + CO2 (R00178, EC 4.1.1.50). Catalysed by S-adenosylmethionine decarboxylase: 11415164, 11437834, 25479432, 25480154, 25497643, 25497644, 25497645, 25501498.
  Gibberellin A9 <=> Gibberellin A51. Gibberellin A9 + 2-Oxoglutarate + Oxygen <=> Gibberellin A51 + Succinate + CO2 (R06337, EC 1.14.11.13). Catalysed by gibberellin 2beta-dioxygenase: 11405283, 11407932, 11415956, 11416613, 11416786, 11440129, 11443852, 25487088, 25490919, 25492814, 25494132, 25499954, 25502480.
  Gibberellin A51 <=> Gibberellin A51-catabolite (R06343, EC 1.14.11.13). Catalysed by gibberellin 2beta-dioxygenase: 11405283, 11407932, 11415956, 11416613, 11416786, 11440129, 11443852, 25487088, 25490919, 25492814, 25494132, 25499954, 25502480.
  L-Arginine <=> Urea + L-Ornithine. L-Arginine + H2O <=> L-Ornithine + Urea (R00551, EC 3.5.3.1). Catalysed by arginase: 11420737, 11423071, 25480222.
  L-Arginine <=> Agmatine. L-Arginine <=> Agmatine + CO2 (R00566, EC 4.1.1.19). Catalysed by arginine decarboxylase: 11438086.
  Agmatine <=> N-Carbamoylputrescine. Agmatine + H2O <=> N-Carbamoylputrescine + Ammonia (R01416, EC 3.5.3.12). Catalysed by agmatine deiminase: 11445422.
  Isocitrate <=> 2-Oxoglutarate. Isocitrate + NAD+ <=> 2-Oxoglutarate + CO2 + NADH + H+ (R00709, EC 1.1.1.41). Catalysed by isocitrate dehydrogenase (NAD+): 11409879, 11420892, 11434137, 11442733.
  Isocitrate <=> Oxalosuccinate. Isocitrate + NADP+ <=> Oxalosuccinate + NADPH + H+ (R01899, EC 1.1.1.42). Catalysed by isocitrate dehydrogenase: 11419675, 11425956, 11445769.
  Oxalosuccinate <=> 2-Oxoglutarate. Oxalosuccinate <=> 2-Oxoglutarate + CO2 (R00268, EC 1.1.1.42). Catalysed by isocitrate dehydrogenase: 11419675, 11425956, 11445769.
  (S)-Malate <=> Fumarate. (S)-Malate <=> Fumarate + H2O (R01082, EC 4.2.1.2). Catalysed by fumarate hydratase, class II: 11428376.
  D-Glucose 1-phosphate <=> ADP-glucose. ADP-glucose + H2O <=> AMP + D-Glucose 1-phosphate (R00951, EC 3.6.1.21). Catalysed by ADP-sugar diphosphatase: 11426348.
  D-Glucose 1-phosphate <=> alpha-D-Glucose 6-phosphate (R00959, EC 5.4.2.2). Catalysed by phosphoglucomutase: 11413693, 11414670.
  alpha-D-Glucose 6-phosphate <=> beta-D-Glucose 6-phosphate (R02739, EC 5.1.3.15, 5.3.1.9). Catalysed by glucose-6-phosphate 1-epimerase: 11406522, 11419460, 11426124, 11431767, 11438410, 11439651, 25495118; glucose-6-phosphate isomerase: 11426025, 11434432.
  beta-D-Glucose 6-phosphate <=> D-Glucono-1,5-lactone 6-phosphate. beta-D-Glucose 6-phosphate + NADP+ <=> D-Glucono-1,5-lactone 6-phosphate + NADPH + H+ (R02736, EC 1.1.1.363, 1.1.1.49). Catalysed by glucose-6-phosphate 1-dehydrogenase: 11424460, 11427023, 11440318, 120577280, 25481550, 25495714.
  D-Glucono-1,5-lactone 6-phosphate <=> 6-Phospho-D-gluconate. D-Glucono-1,5-lactone 6-phosphate + H2O <=> 6-Phospho-D-gluconate (R02035, EC 3.1.1.31). Catalysed by 6-phosphogluconolactonase: 11420516, 11437926, 25482355, 25482356.
  6-Phospho-D-gluconate <=> D-Ribulose 5-phosphate. 6-Phospho-D-gluconate + NADP+ <=> D-Ribulose 5-phosphate + CO2 + NADPH + H+ (R01528, EC 1.1.1.44). Catalysed by 6-phosphogluconate dehydrogenase: 25497623, 25502143.
  6-Phospho-D-gluconate <=> D-Ribulose 5-phosphate. 6-Phospho-D-gluconate + NAD+ <=> D-Ribulose 5-phosphate + CO2 + NADH + H+ (R10221, EC 1.1.1.343). Catalysed by 6-phosphogluconate dehydrogenase: 25497623, 25502143.
  beta-D-Glucose 6-phosphate <=> D-Glucono-1,5-lactone 6-phosphate. beta-D-Glucose 6-phosphate + NAD+ <=> D-Glucono-1,5-lactone 6-phosphate + NADH + H+ (R10907, EC 1.1.1.363). Catalysed by glucose-6-phosphate 1-dehydrogenase: 11424460, 11427023, 11440318, 120577280, 25481550, 25495714.
  alpha-D-Glucose 6-phosphate <=> beta-D-Fructose 6-phosphate (R02740, EC 5.3.1.9). Catalysed by glucose-6-phosphate isomerase: 11426025, 11434432.
  alpha-D-Glucose 6-phosphate <=> D-Fructose 6-phosphate (R13199, EC 5.3.1.9). Catalysed by glucose-6-phosphate isomerase: 11426025, 11434432.
  D-Glucose 1-phosphate <=> D-Glucose 6-phosphate (R08639, EC 5.4.2.2). Catalysed by phosphoglucomutase: 11413693, 11414670.
  D-Glucose 6-phosphate <=> D-Glucose. ATP + D-Glucose <=> ADP + D-Glucose 6-phosphate (R00299, EC 2.7.1.1). Catalysed by hexokinase: 11408101, 11421234, 11421510, 11426910, 25496982.
  D-Gluconic acid <=> 6-Phospho-D-gluconate. ATP + D-Gluconic acid <=> ADP + 6-Phospho-D-gluconate (R01737, EC 2.7.1.12). Catalysed by gluconokinase: 11445286.
  D-Glucose 6-phosphate <=> D-Fructose 6-phosphate (R00771, EC 5.3.1.9). Catalysed by glucose-6-phosphate isomerase: 11426025, 11434432.
  D-Glucose 6-phosphate <=> 1D-myo-Inositol 3-phosphate (R07324, EC 5.5.1.4). Catalysed by myo-inositol-1-phosphate synthase: 11411180, 11422703.
  1D-myo-Inositol 3-phosphate <=> myo-Inositol. 1D-myo-Inositol 3-phosphate + H2O <=> myo-Inositol + Orthophosphate (R01187, EC 3.1.3.25). Catalysed by myo-inositol-1(or 4)-monophosphatase: 25480479; inositol-phosphate phosphatase / L-galactose 1-phosphate phosphatase: 11405917; inositol-phosphate phosphatase / L-galactose 1-phosphate phosphatase / histidinol-phosphatase: 11419457.
  1D-myo-Inositol 3-phosphate <=> myo-Inositol. ATP + myo-Inositol <=> ADP + 1D-myo-Inositol 3-phosphate (R07279, EC 2.7.1.64). Catalysed by 1D-myo-inositol 3-kinase: 11409921.
  Starch <=> D-Glucose 1-phosphate. Starch + Orthophosphate <=> Amylose + D-Glucose 1-phosphate (R02111, EC 2.4.1.1). Catalysed by glycogen phosphorylase: 11443309, 11445705, 25480821, 25490769; 4-alpha-glucanotransferase: 11415020, 11440463.
  Starch <=> Maltose + Dextrin. Starch <=> Dextrin + Maltose (R02112, EC 3.2.1.1, 3.2.1.2). Catalysed by alpha-amylase: 11412615, 11414836, 11419190, 25502785; beta-amylase: 11407894, 11422644, 11438460, 11439428, 25492017, 25493571, 25497342, 25498898, 25502228.
  Maltodextrin <=> Maltose. Maltodextrin + H2O <=> Maltose (R11262, EC 3.2.1.1, 3.2.1.2). Catalysed by alpha-amylase: 11412615, 11414836, 11419190, 25502785; beta-amylase: 11407894, 11422644, 11438460, 11439428, 25492017, 25493571, 25497342, 25498898, 25502228.
  alpha,alpha-Trehalose <=> D-Glucose. alpha,alpha-Trehalose + H2O <=> 2 D-Glucose (R00010, EC 3.2.1.28). Catalysed by alpha,alpha-trehalase: 25502241.
  Naringenin <=> Eriodictyol. Naringenin + [Reduced NADPH---hemoprotein reductase] + Oxygen <=> Eriodictyol + [Oxidized NADPH---hemoprotein reductase] + H2O (R02442, EC 1.14.14.81, 1.14.14.82). Catalysed by flavonoid 3'-monooxygenase: 11425400, 11443726, 25488708, 25493879; flavonoid 3',5'-hydroxylase: 25490447, 25490451.
  Eriodictyol <=> Taxifolin. Eriodictyol + 2-Oxoglutarate + Oxygen <=> Taxifolin + Succinate + CO2 (R03640, EC 1.14.11.9). Catalysed by naringenin 3-dioxygenase: 11408162, 11443565, 25489119.
  Taxifolin <=> Quercetin. Taxifolin + 2-Oxoglutarate + Oxygen <=> Quercetin + Succinate + CO2 + H2O (R02160, EC 1.14.20.6). Catalysed by flavonol synthase: 11415879, 11415909, 11435413, 11435414.
  Isoquercitrin <=> Rutin. Isoquercitrin + UDP-L-rhamnose <=> Rutin + UDP (R04900, EC 2.4.1.159). Catalysed by flavonol-3-O-glucoside L-rhamnosyltransferase: 11407171, 11408471, 120580305.
  Isoquercitrin <=> Quercetin 3-O-beta-D-glucosyl-(1->2)-beta-D-glucoside. Isoquercitrin + UDP-glucose <=> Quercetin 3-O-beta-D-glucosyl-(1->2)-beta-D-glucoside + UDP (R06812, EC 2.4.1.239). Catalysed by flavonol-3-O-glucoside/galactoside glucosyltransferase: 11405556, 11407444, 11408686, 11415616, 11416616, 11426356, 11438815, 11441693, 11443316.
  Quercetin <=> Myricetin. Quercetin + [Reduced NADPH---hemoprotein reductase] + Oxygen <=> Myricetin + [Oxidized NADPH---hemoprotein reductase] + H2O (R10258, EC 1.14.14.81). Catalysed by flavonoid 3',5'-hydroxylase: 25490447, 25490451.
  Taxifolin <=> Dihydromyricetin. Taxifolin + [Reduced NADPH---hemoprotein reductase] + Oxygen <=> Dihydromyricetin + [Oxidized NADPH---hemoprotein reductase] + H2O (R03639, EC 1.14.14.81). Catalysed by flavonoid 3',5'-hydroxylase: 25490447, 25490451.
  Dihydromyricetin <=> Myricetin. Dihydromyricetin + 2-Oxoglutarate + Oxygen <=> Myricetin + Succinate + CO2 + H2O (R06539, EC 1.14.20.6). Catalysed by flavonol synthase: 11415879, 11415909, 11435413, 11435414.
  Eriodictyol <=> Pentahydroxyflavanone. Eriodictyol + [Reduced NADPH---hemoprotein reductase] + Oxygen <=> Pentahydroxyflavanone + [Oxidized NADPH---hemoprotein reductase] + H2O (R04902, EC 1.14.14.81). Catalysed by flavonoid 3',5'-hydroxylase: 25490447, 25490451.
  Pentahydroxyflavanone <=> Dihydromyricetin. Pentahydroxyflavanone + 2-Oxoglutarate + Oxygen <=> Dihydromyricetin + Succinate + CO2 (R05039, EC 1.14.11.9). Catalysed by naringenin 3-dioxygenase: 11408162, 11443565, 25489119.
  Eriodictyol <=> Luteolin. Eriodictyol + [Reduced NADPH---hemoprotein reductase] + Oxygen <=> Luteolin + [Oxidized NADPH---hemoprotein reductase] + 2 H2O (R12279, EC 1.14.19.76). Catalysed by flavone synthase II: 25485387, 25492470, 25492471.
  Apigenin <=> Luteolin. Apigenin + [Reduced NADPH---hemoprotein reductase] + Oxygen <=> Luteolin + [Oxidized NADPH---hemoprotein reductase] + H2O (R06537, EC 1.14.14.81, 1.14.14.82). Catalysed by flavonoid 3'-monooxygenase: 11425400, 11443726, 25488708, 25493879; flavonoid 3',5'-hydroxylase: 25490447, 25490451.
  Naringenin <=> Apigenin. Naringenin + [Reduced NADPH---hemoprotein reductase] + Oxygen <=> Apigenin + [Oxidized NADPH---hemoprotein reductase] + 2 H2O (R12278, EC 1.14.19.76). Catalysed by flavone synthase II: 25485387, 25492470, 25492471.
  O-Succinyl-L-homoserine <=> Succinate + L-Cystathionine. O-Succinyl-L-homoserine + L-Cysteine <=> L-Cystathionine + Succinate (R03260, EC 2.5.1.48). Catalysed by cystathionine gamma-synthase: 11406997, 11427680.
  Succinate <=> Succinyl-CoA. GTP + Succinate + CoA <=> GDP + Orthophosphate + Succinyl-CoA (R00432, EC 6.2.1.4). Catalysed by succinyl-CoA synthetase alpha subunit: 11414653; succinyl-CoA synthetase beta subunit: 25484225.
  Succinate <=> Succinyl-CoA. ITP + Succinate + CoA <=> IDP + Orthophosphate + Succinyl-CoA (R00727, EC 6.2.1.4). Catalysed by succinyl-CoA synthetase alpha subunit: 11414653; succinyl-CoA synthetase beta subunit: 25484225.
  Succinate <=> Fumarate. Quinone + Succinate <=> Hydroquinone + Fumarate (R02164, EC 1.3.5.1). Catalysed by succinate dehydrogenase (ubiquinone) flavoprotein subunit: 11405633; succinate dehydrogenase (ubiquinone) iron-sulfur subunit: 25479657, 25485801; succinate dehydrogenase (ubiquinone) cytochrome b560 subunit: 11443418; succinate dehydrogenase (ubiquinone) subunit 4: 11436549.
  O-Phospho-L-homoserine <=> L-Cystathionine. O-Phospho-L-homoserine + L-Cysteine <=> L-Cystathionine + Orthophosphate (R13363, EC 2.5.1.160). Catalysed by plant cystathionine gamma-synthase: 11406997, 11427680.
  L-Threonine <=> Glycine. L-Threonine <=> Glycine + Acetaldehyde (R00751, EC 4.1.2.48). Catalysed by threonine aldolase: 11405591, 25499717.
  L-Threonine <=> 2-Oxobutanoate. L-Threonine <=> 2-Oxobutanoate + Ammonia (R00996, EC 4.3.1.19). Catalysed by threonine dehydratase: 11433265.
  Daidzein <=> 2'-Hydroxydaidzein. Daidzein + [Reduced NADPH---hemoprotein reductase] + Oxygen <=> 2'-Hydroxydaidzein + [Oxidized NADPH---hemoprotein reductase] + H2O (R06606, EC 1.14.14.90). Catalysed by isoflavone/4'-methoxyisoflavone 2'-hydroxylase: 112421340, 11408558, 11410588, 25488207, 25493449, 25493516.
  Daidzein <=> Isoformononetin. Daidzein + S-Adenosyl-L-methionine <=> Isoformononetin + S-Adenosyl-L-homocysteine (R07724, EC 2.1.1.150). Catalysed by isoflavone-7-O-methyltransferase: 112416506, 11419743, 11430715, 25484505, 25484506, 25493088, 25493089.
  Formononetin <=> Calycosin. Formononetin + [Reduced NADPH---hemoprotein reductase] + Oxygen <=> Calycosin + [Oxidized NADPH---hemoprotein reductase] + H2O (R03006, EC 1.14.14.88). Catalysed by isoflavone 3'-hydroxylase: 25488209.
  Pseudobaptigenin <=> 2',7-Dihydroxy-4',5'-methylenedioxyisoflavone. Pseudobaptigenin + [Reduced NADPH---hemoprotein reductase] + Oxygen <=> 2',7-Dihydroxy-4',5'-methylenedioxyisoflavone + [Oxidized NADPH---hemoprotein reductase] + H2O (R07746, EC 1.14.14.90). Catalysed by isoflavone/4'-methoxyisoflavone 2'-hydroxylase: 112421340, 11408558, 11410588, 25488207, 25493449, 25493516.
  2',7-Dihydroxy-4',5'-methylenedioxyisoflavone <=> (+)-Sophorol. 2',7-Dihydroxy-4',5'-methylenedioxyisoflavone + NADPH + H+ <=> (+)-Sophorol + NADP+ (R07747, EC 1.3.1.45). Catalysed by 2'-hydroxyisoflavone reductase: 11410094, 11412853.
  Abscisate <=> 8'-Hydroxyabscisate. Abscisate + [Reduced NADPH---hemoprotein reductase] + Oxygen <=> 8'-Hydroxyabscisate + [Oxidized NADPH---hemoprotein reductase] + H2O (R07202, EC 1.14.14.137). Catalysed by (+)-abscisic acid 8'-hydroxylase: 11414529, 11415565, 11440521, 11444685, 11445728, 25482830.
  Abscisate <=> Abscisic acid glucose ester. Abscisate + UDP-glucose <=> Abscisic acid glucose ester + UDP (R07575, EC 2.4.1.263). Catalysed by abscisate beta-glucosyltransferase: 112421126.
  dTDP-L-rhamnose <=> dTDP-4-oxo-6-deoxy-D-glucose. dTDP-L-rhamnose + NADP+ <=> dTDP-4-oxo-6-deoxy-D-glucose + NADPH + H+ (R08935, EC 1.1.1.-). Catalysed by 3,5-epimerase/4-reductase: 25493641.
  (6E)-8-Hydroxygeraniol <=> (6E)-8-Oxogeranial. (6E)-8-Hydroxygeraniol + 2 NADP+ <=> (6E)-8-Oxogeranial + 2 NADPH + 2 H+ (R08499, EC 1.1.1.324). Catalysed by 8-hydroxygeraniol dehydrogenase: 11405461, 11405462, 11405463, 11407842, 11407843, 11411933, 11413451, 11416510, 11423701, 11426262, 11441675, 25494598.
  Geranyl diphosphate <=> all-trans-Nonaprenyl diphosphate. Geranyl diphosphate + 7 Isopentenyl diphosphate <=> all-trans-Nonaprenyl diphosphate + 7 Diphosphate (R09250, EC 2.5.1.84). Catalysed by all-trans-nonaprenyl-diphosphate synthase: 25487134.
  Liquiritigenin <=> 6,7,4'-Trihydroxyflavanone. Liquiritigenin + NADPH + H+ + Oxygen <=> 6,7,4'-Trihydroxyflavanone + NADP+ + H2O (R07711, EC 1.14.13.-). Catalysed by flavonoid 6-hydroxylase: 11438023, 11445333, 11446525.
  6,7,4'-Trihydroxyflavanone <=> 2,6,7,4'-Tetrahydroxyisoflavanone. 6,7,4'-Trihydroxyflavanone + Oxygen + [Reduced NADPH---hemoprotein reductase] <=> 2,6,7,4'-Tetrahydroxyisoflavanone + H2O + [Oxidized NADPH---hemoprotein reductase] (R07715, EC 1.14.14.87). Catalysed by 2-hydroxyisoflavanone synthase: 25493067, 25493068, 25493071.
  Genistein <=> Biochanin A. S-Adenosyl-L-methionine + Genistein <=> S-Adenosyl-L-homocysteine + Biochanin A (R02931, EC 2.1.1.46, 2.1.1.212). Catalysed by 2,7,4'-trihydroxyisoflavanone 4'-O-methyltransferase / isoflavone 4'-O-methyltransferase: 25493072.
  delta-Carotene <=> epsilon-Carotene (R07840, EC 5.5.1.18). Catalysed by lycopene epsilon-cyclase: 11438775.
  beta-Carotene <=> 9-cis-beta-Carotene (R10282, EC 5.2.1.14). Catalysed by beta-carotene isomerase: 25485781, 25499185.
  9-cis-beta-Carotene <=> 9-cis-10'-Apo-beta-carotenal. 9-cis-beta-Carotene + Oxygen <=> 9-cis-10'-Apo-beta-carotenal + beta-Ionone (R10557, EC 1.13.11.68). Catalysed by 9-cis-beta-carotene 9',10'-cleaving dioxygenase: 11438975.
  9-cis-10'-Apo-beta-carotenal <=> Carlactone. 9-cis-10'-Apo-beta-carotenal + 2 Oxygen <=> Carlactone + (2E,4E,6E)-7-Hydroxy-4-methylhepta-2,4,6-trienal (R10558, EC 1.13.11.69). Catalysed by carlactone synthase / all-trans-10'-apo-beta-carotenal 13,14-cleaving dioxygenase: 11423389, 25498599.
  Links Echinenone and 3'-Hydroxyechinenone. Echinenone + 2 Reduced ferredoxin + H+ + Oxygen <=> 3'-Hydroxyechinenone + 2 Oxidized ferredoxin + H2O (R07561, EC 1.14.15.24). Catalysed by beta-carotene 3-hydroxylase: 11424160, 25496443.
  Links 3'-Hydroxyechinenone and Adonixanthin. 3'-Hydroxyechinenone + 2 Reduced ferredoxin + H+ + Oxygen <=> Adonixanthin + 2 Oxidized ferredoxin + H2O (R07569, EC 1.14.15.24). Catalysed by beta-carotene 3-hydroxylase: 11424160, 25496443.
  Echinenone <=> 3-Hydroxyechinenone. Echinenone + 2 Reduced ferredoxin + H+ + Oxygen <=> 3-Hydroxyechinenone + 2 Oxidized ferredoxin + H2O (R07562, EC 1.14.15.24). Catalysed by beta-carotene 3-hydroxylase: 11424160, 25496443.
  3-Hydroxyechinenone <=> Adonixanthin. 3-Hydroxyechinenone + 2 Reduced ferredoxin + H+ + Oxygen <=> Adonixanthin + 2 Oxidized ferredoxin + H2O (R07570, EC 1.14.15.24). Catalysed by beta-carotene 3-hydroxylase: 11424160, 25496443.
  Violaxanthin <=> Capsorubin (R07320, EC 5.3.99.8). Catalysed by capsanthin/capsorubin synthase: 11408134, 11417046.
  Antheraxanthin <=> Capsanthin (R07321, EC 5.3.99.8). Catalysed by capsanthin/capsorubin synthase: 11408134, 11417046.
  Dihydrokaempferol <=> Taxifolin. Dihydrokaempferol + [Reduced NADPH---hemoprotein reductase] + Oxygen <=> Taxifolin + [Oxidized NADPH---hemoprotein reductase] + H2O (R03124, EC 1.14.14.81, 1.14.14.82). Catalysed by flavonoid 3'-monooxygenase: 11425400, 11443726, 25488708, 25493879; flavonoid 3',5'-hydroxylase: 25490447, 25490451.
  Dihydrokaempferol <=> Kaempferol. Dihydrokaempferol + 2-Oxoglutarate + Oxygen <=> Kaempferol + Succinate + CO2 + H2O (R03126, EC 1.14.20.6). Catalysed by flavonol synthase: 11415879, 11415909, 11435413, 11435414.
  Kaempferol <=> Quercetin. Kaempferol + [Reduced NADPH---hemoprotein reductase] + Oxygen <=> Quercetin + [Oxidized NADPH---hemoprotein reductase] + H2O (R06538, EC 1.14.14.81, 1.14.14.82). Catalysed by flavonoid 3'-monooxygenase: 11425400, 11443726, 25488708, 25493879; flavonoid 3',5'-hydroxylase: 25490447, 25490451.
  Kaempferol 3-O-glucoside <=> Kaempferol 3-O-beta-D-glucosyl-(1->2)-beta-D-glucoside. Kaempferol 3-O-glucoside + UDP-glucose <=> Kaempferol 3-O-beta-D-glucosyl-(1->2)-beta-D-glucoside + UDP (R06804, EC 2.4.1.239). Catalysed by flavonol-3-O-glucoside/galactoside glucosyltransferase: 11405556, 11407444, 11408686, 11415616, 11416616, 11426356, 11438815, 11441693, 11443316.
  Kaempferol 3-O-glucoside <=> Kaempferol-3-O-rutinoside. Kaempferol 3-O-glucoside + UDP-L-rhamnose <=> Kaempferol-3-O-rutinoside + UDP (R12046, EC 2.4.1.159). Catalysed by flavonol-3-O-glucoside L-rhamnosyltransferase: 11407171, 11408471, 120580305.
